One subsystem of 2702.338 (emmamglass/Gardnerella_Pangenome), a genome-scale metabolic model of Gardnerella vaginalis: 38 reactions and 50 genes.
The model file names no subsystems; reactions are grouped by the subsystem or pathway that their identifiers have in BiGG, VMH, KEGG or MetaCyc, so a group may be only a fragment of its pathway.
The model names genes by KEGG entries, such as bana:BARAN1_0251. These are probably homologs, not this organism's own genes.

1. 5'-Nucleotidase (Dcmp), EC 3.1.3.-, 3.1.3.5
   dCMP + H2O -> Deoxycytidine + Phosphate  (cytosol)
   Genes: bana:BARAN1_0251 or vcp:H9L18_13020

2. Cytidine-5'-Monophosphate Phosphohydrolase, EC 3.1.3.5, 3.1.3.91
   CMP + H2O -> Cytidine + Phosphate  (cytosol)
   Genes: bana:BARAN1_0251 or vcp:H9L18_13020

3. CARBPSYN-RXN, EC 6.3.5.5
   L-Glutamine + H2CO3 + H2O + 2 ATP -> L-Glutamate + Carbamoylphosphate + 2 ADP + Phosphate + 2 H+  (cytosol)
   Genes: gva:HMPREF0424_0917 or gva:HMPREF0424_0918 or haxi:HAALTHF_04080n

4. ASPCARBTRANS-RXN, EC 2.1.3.2
   L-Aspartate + Carbamoylphosphate -> N-Carbamoyl-L-aspartate + Phosphate + H+  (cytosol)
   Genes: gva:HMPREF0424_0927

5. Dihydroorotase, EC 3.5.2.3
   H+ + N-Carbamoyl-L-aspartate <-> H2O + S-Dihydroorotate  (cytosol)
   Genes: gva:HMPREF0424_0926

6. (S)-Dihydroorotate:Nad+ Oxidoreductase, EC 1.3.1.14, 1.3.3.2
   S-Dihydroorotate + NAD <-> Orotate + NADH + H+  (cytosol)
   Genes: gva:HMPREF0424_0923

7. OPRT, EC 2.4.2.10
   PPi + H+ + Orotidylic acid <-> PRPP + Orotate  (cytosol)
   Genes: gva:HMPREF0424_0921 or bla:BLA_0674

8. UMP diphosphorylase, EC 2.4.2.9
   Uracil + PRPP -> PPi + H+ + UMP  (cytosol)
   Genes: gvg:HMPREF0421_20089

9. Ump Kinase, EC 2.7.4.14, 2.7.4.22, 2.7.4.4
   ATP + H+ + UMP <-> ADP + UDP  (cytosol)
   Genes: gva:HMPREF0424_0807 or celh:GXP71_06300

10. Rxnqt-4150, EC 3.1.3.5
   H2O + UMP -> Uridine + Phosphate  (cytosol)
   Genes: bana:BARAN1_0251 or vcp:H9L18_13020

11. Uridine:Phosphate Alpha-D-Ribosyltransferase, EC 2.4.2.2, 2.4.2.3
   Phosphate + Uridine <-> Uracil + Ribose 1-phosphate  (cytosol)
   Genes: atm:ANT_25940

12. deoxyuridine:orthophosphate 2-deoxy-D-ribosyltransferase, EC 2.4.2.1, 2.4.2.23, 2.4.2.3
   Phosphate + Deoxyuridine <-> Uracil + deoxyribose-1-phosphate  (cytosol)
   Genes: atm:ANT_25940

13. (S)-dihydroorotate:quinone oxidoreductase, EC 1.3.5.2
   Chinone + S-Dihydroorotate <-> Quinol + Orotate  (cytosol)
   Genes: gva:HMPREF0424_0305

14. UTP:RNA uridylyltransferase, EC 2.7.7.48, 2.7.7.52, 2.7.7.6
   PPi -> UTP  (cytosol)
   Genes: gva:HMPREF0424_0914 or gva:HMPREF0424_0277 or gva:HMPREF0424_1168 or gva:HMPREF0424_1169

15. CTP aminohydrolase, EC 3.5.4.13
   H2O + CTP + H+ <-> NH3 + UTP  (cytosol)
   Genes: gva:HMPREF0424_1348

16. CTP synthase, EC 6.3.4.2
   H2O + ATP + L-Glutamine + UTP -> ADP + Phosphate + L-Glutamate + CTP + 2 H+  (cytosol)
   Genes: gva:HMPREF0424_0382

17. Utp:Ammonia Ligase (Adp-Forming), EC 6.3.4.2
   ATP + NH3 + UTP -> ADP + Phosphate + CTP + 2 H+  (cytosol)
   Genes: gva:HMPREF0424_0382

18. Ctp:Rna Cytidylyltransferase (Dna-Directed), EC 2.7.7.48, 2.7.7.6
   PPi -> CTP  (cytosol)
   Genes: gva:HMPREF0424_0914 or gva:HMPREF0424_0277 or gva:HMPREF0424_1168 or gva:HMPREF0424_1169

19. Deoxycytidine Triphosphate:Dna Deoxynucleotidyltransferase (Dna-Directed), EC 2.7.7.7
   PPi -> dCTP  (cytosol)
   Genes: gva:HMPREF0424_0468 or sti:Sthe_0940 or hho:HydHO_0530 or brm:Bmur_2247 or gva:HMPREF0424_0126 or gva:HMPREF0424_1114 or sphd:HY78_02190 or gva:HMPREF0424_1271 or gva:HMPREF0424_0617 or gva:HMPREF0424_0044 or gva:HMPREF0424_0941

20. Dctp Deaminase, EC 3.5.4.13
   H2O + H+ + dCTP <-> dUTP + NH3  (cytosol)
   Genes: gva:HMPREF0424_1348

21. Dutp Pyrophosphatase, EC 3.6.1.19, 3.6.1.23
   H2O + dUTP -> PPi + 2 H+ + dUMP  (cytosol)
   Genes: cst:CLOST_0588 or gva:HMPREF0424_0703 or gva:HMPREF0424_0340

22. 5'-Nucleotidase (Dump), EC 3.1.3.5
   dUMP + H2O -> Deoxyuridine + Phosphate  (cytosol)
   Genes: bana:BARAN1_0251 or vcp:H9L18_13020

23. 5,10-Methylenetetrahydrofolate:dUMP C-methyltransferase, EC 2.1.1.45
   5-10-Methylenetetrahydrofolate + dUMP -> dTMP + Dihydrofolate  (cytosol)
   Genes: gva:HMPREF0424_0404

24. 5'-nucleotidase (dTMP), EC 3.1.3.35, 3.1.3.5
   dTMP + H2O -> Thymidine + Phosphate  (cytosol)
   Genes: bana:BARAN1_0251 or vcp:H9L18_13020

25. Thymidylate Kinase, EC 2.7.4.12, 2.7.4.13, 2.7.4.9
   ATP + H+ + dTMP <-> dTDP + ADP  (cytosol)
   Genes: gva:HMPREF0424_1272

26. ATP:dUMP phosphotransferase, EC 2.7.4.4, 2.7.4.9
   ATP + H+ + dUMP <-> ADP + dUDP  (cytosol)
   Genes: gva:HMPREF0424_1272

27. 2'-Deoxyuridine 5'-diphosphate:oxidized-thioredoxin, EC 1.17.4.1
   UDP + trdrd <-> dUDP + H2O + trdox  (cytosol)
   Genes: kcr:Kcr_0134 or gva:HMPREF0424_0177 or gvg:HMPREF0421_21333

28. Thioredoxin Reductase (Nadph), EC 1.6.4.5, 1.8.1.9
   trdox + NADPH + H+ <-> trdrd + NADP  (cytosol)
   Genes: tpr:Tpau_2496 or ffa:FFWV33_10370 or gva:HMPREF0424_0054 or sfu:Sfum_3874

29. 2'-Deoxycytidine diphosphate:oxidized-thioredoxin 2'-oxidoreductase, EC 1.17.4.1
   CDP + trdrd <-> dCDP + H2O + trdox  (cytosol)
   Genes: kcr:Kcr_0134 or gva:HMPREF0424_0177 or gvg:HMPREF0421_21333

30. Cytidylate Kinase, EC 2.7.4.14, 2.7.4.25
   ATP + H+ + dCMP <-> ADP + dCDP  (cytosol)
   Genes: celh:GXP71_06300

31. Deoxythymidine Triphosphate:Dna Deoxynucleotidyltransferase (Dna-Directed), EC 2.7.7.7
   PPi -> TTP  (cytosol)
   Genes: gva:HMPREF0424_0468 or sti:Sthe_0940 or hho:HydHO_0530 or brm:Bmur_2247 or gva:HMPREF0424_0126 or gva:HMPREF0424_1114 or sphd:HY78_02190 or gva:HMPREF0424_1271 or gva:HMPREF0424_0617 or gva:HMPREF0424_0044 or gva:HMPREF0424_0941

32. ODCase, EC 4.1.1.23
   Orotidylic acid + H+ -> CO2 + UMP  (cytosol)
   Genes: gva:HMPREF0424_0925 or gva:HMPREF0424_0916

33. ATP:pseudouridine 5'-phosphotransferase, EC 2.7.1.83
   Pseudouridine + ATP <-> Pseudouridine 5'-phosphate + ADP + H+  (cytosol)
   Genes: gva:HMPREF0424_0317

34. Cytidylate Kinase, EC 2.7.4.14, 2.7.4.25
   ATP + CMP + H+ <-> ADP + CDP  (cytosol)
   Genes: celh:GXP71_06300

35. P1,P4-Bis(5'-Uridyl)-Tetraphosphate Uridylohydrolase, EC 3.6.1.17
   UppppU + H2O -> UTP + H+ + UMP  (cytosol)
   Genes: pas:Pars_2202

36. Polyribonucleotide:Phosphate Uridylyltransferase, EC 2.7.7.8
   Phosphate -> UDP  (cytosol)
   Genes: gva:HMPREF0424_0213

37. Polyribonucleotide:Phosphate Cytidylyltransferase, EC 2.7.7.8
   Phosphate -> CDP  (cytosol)
   Genes: gva:HMPREF0424_0213

38. Cytidine-5'-Monophosphate Phosphoribohydrolase, EC 3.2.2.10
   H2O + CMP <-> Cytosine + alpha-D-Ribose 5-phosphate  (cytosol)
   Genes: xpo:XPG1_2741

Subsystem: Pyrimidine metabolism